One subsystem of EMBL GEMs Olegusella massiliensis KHD7, a genome-scale metabolic model of Olegusella massiliensis KHD7: 78 reactions and 37 genes.
The model file names no subsystems; reactions are grouped by the subsystem or pathway that their identifiers have in BiGG, VMH, KEGG or MetaCyc, so a group may be only a fragment of its pathway.

reaction | equation | compartment | EC | gene rule | PMID
Adenylate kinase | AMP + ATP ⇌ 2 ADP | cytosol | 2.7.4.3 | WP_068539766.1 | -
Adentylate kinase (GTP) | AMP + GTP ⇌ ADP + GDP | cytosol | 2.7.4.4 | WP_021734812.1 or WP_068539766.1 | -
Adenosine kinase | Adenosine + ATP → ADP + AMP + H+ | cytosol | 2.7.1.74 | WP_068539766.1 | -
Ap4A synthetase | 2 ATP + H+ → P1,P4-Bis(5'-adenosyl) tetraphosphate + Diphosphate | cytosol | 2.7.7 | WP_068539817.1 | -
Ap4A hydrolase | P1,P4-Bis(5'-adenosyl) tetraphosphate + H2O → 2 ADP + 2 H+ | cytosol | 3.6.1.41 | - | -
ATP amine hydrolysis (spontaneous) | ATP + H+ + H2O → ITP + Ammonium | cytosol | 3.5.4.18 | none (spontaneous) | -
Adentylate kinase (ITP) | AMP + ITP ⇌ ADP + IDP | cytosol | - | WP_068539766.1 | -
Nucleoside-triphosphatase (ITP) | H2O + ITP → H+ + IDP + Phosphate | cytosol | 3.6.1.5 | WP_068540759.1 | -
Nucleoside triphosphate pyrophosphorylase (itp) | H2O + ITP → H+ + IMP + Diphosphate | cytosol | 3.6.1.8 | WP_021734476.1 or WP_082911240.1 | -
Cytosine deaminase | Cytosine + H+ + H2O → Ammonium + Uracil | cytosol | 3.5.4.1 | WP_068539882.1 | -
Deoxyuridine phosphorylase | Deoxyuridine + Phosphate ⇌ 2-Deoxy-D-ribose 1-phosphate + Uracil | cytosol | 2.4.2.4 | WP_068539739.1 or WP_068539745.1 | -
Purine-nucleoside phosphorylase (Deoxyadenosine) | Deoxyadenosine + Phosphate ⇌ 2-Deoxy-D-ribose 1-phosphate + Adenine | cytosol | 2.4.2.1 | WP_068539745.1 or WP_068540246.1 | -
Purine-nucleoside phosphorylase (Deoxyguanosine) | Deoxyguanosine + Phosphate ⇌ 2-Deoxy-D-ribose 1-phosphate + Guanine | cytosol | 2.4.2.4 | WP_068540246.1 | -
Purine-nucleoside phosphorylase (Deoxyinosine) | Deoxyinosine + Phosphate ⇌ 2-Deoxy-D-ribose 1-phosphate + Hypoxanthine | cytosol | 2.4.2.4 | WP_068540246.1 | -
Thymidine phosphorylase | Phosphate + Thymidine ⇌ 2-Deoxy-D-ribose 1-phosphate + Thymine | cytosol | 2.4.2.4 | WP_068539739.1 | -
Hypoxanthine phosphoribosyltransferase (Hypoxanthine) | Hypoxanthine + 5-Phospho-alpha-D-ribose 1-diphosphate → IMP + Diphosphate | cytosol | 2.4.2.8 | WP_021734775.1 | -
Purine-nucleoside phosphorylase (Inosine) | Inosine + Phosphate ⇌ Hypoxanthine + Alpha-D-Ribose 1-phosphate | cytosol | 2.4.2.15 | WP_068540246.1 | -
Purine-nucleoside phosphorylase (Adenosine) | Adenosine + Phosphate ⇌ Adenine + Alpha-D-Ribose 1-phosphate | cytosol | 2.4.2.1 | WP_068539745.1 or WP_068540246.1 | -
Adenine deaminase | Adenine + H+ + H2O → Hypoxanthine + Ammonium | cytosol | 3.5.4.2 | WP_068540032.1 | -
Adenine phosphoribosyltransferase | Adenine + 5-Phospho-alpha-D-ribose 1-diphosphate → AMP + Diphosphate | cytosol | 2.4.2.8 | WP_068540690.1 | -
Purine-nucleoside phosphorylase (Guanosine) | Guanosine + Phosphate ⇌ Guanine + Alpha-D-Ribose 1-phosphate | cytosol | 2.4.2.15 | WP_068540246.1 | -
Guanine phosphoribosyltransferase | Guanine + 5-Phospho-alpha-D-ribose 1-diphosphate → GMP + Diphosphate | cytosol | 2.4.2.8 | WP_021734775.1 or WP_068540690.1 | -
Guanylate kinase (GMP:ATP) | ATP + GMP ⇌ ADP + GDP | cytosol | 2.7.4.8 | WP_021734812.1 | -
Purine-nucleoside phosphorylase (Xanthosine) | Phosphate + Xanthosine ⇌ Alpha-D-Ribose 1-phosphate + Xanthine | cytosol | 2.4.2.1 | WP_068540246.1 | -
Pyrimidine-nucleoside phosphorylase (uracil) | Phosphate + Uridine ⇌ Alpha-D-Ribose 1-phosphate + Uracil | cytosol | 2.4.2.3 | WP_021735680.1 or WP_068539739.1 | -
Uracil phosphoribosyltransferase | 5-Phospho-alpha-D-ribose 1-diphosphate + Uracil → Diphosphate + UMP | cytosol | 2.4.2.9 | WP_021734806.1 or WP_035097458.1 | -
UMP kinase | ATP + UMP ⇌ ADP + UDP | cytosol | 2.7.4.4 | WP_021735234.1 or WP_068539129.1 | -
Cytidine deaminase | Cytidine + H+ + H2O → Ammonium + Uridine | cytosol | 3.5.4.5 | WP_068539742.1 | -
Cytidylate kinase (CMP) | ATP + CMP ⇌ ADP + CDP | cytosol | 2.7.4.25 | WP_021735234.1 or WP_068539129.1 | -
Pyruvate kinase(4) | CDP + H+ + Phosphoenolpyruvate → CTP + Pyruvate | cytosol | 2.7.1.40 | - | -
Nucleoside-triphosphatase (CTP) | CTP + H2O → CDP + H+ + Phosphate | cytosol | 3.6.1.5 | WP_068540759.1 | -
Ribonucleoside-diphosphate reductase (CDP) | CDP + Reduced thioredoxin → DCDP + H2O + Oxidized thioredoxin | cytosol | 1.17.4.1 | WP_021735683.1 and WP_068540229.1 | -
Cytidylate kinase (dCMP) | ATP + DCMP ⇌ ADP + DCDP | cytosol | 2.7.4.25 | WP_021735234.1 or WP_068539129.1 | -
Nucleoside triphosphate pyrophosphorylase (ctp) | CTP + H2O → CMP + H+ + Diphosphate | cytosol | 3.6.1.8 | WP_082911240.1 | -
Ribonucleoside triphosphate reductase  CTP | CTP + Reduced thioredoxin → DCTP + H2O + Oxidized thioredoxin | cytosol | 1.17.4.2 | WP_021735951.1 | -
Nucleoside triphosphate pyrophosphorylase (dctp) | DCTP + H2O → DCMP + H+ + Diphosphate | cytosol | 3.6.1.65 | WP_082911240.1 | -
5'-nucleotidase (dCMP) | DCMP + H2O → Deoxycytidine + Phosphate | cytosol | 3.1.3.89 | WP_068540309.1 | -
Deoxycytidine deaminase | Deoxycytidine + H+ + H2O → Deoxyuridine + Ammonium | cytosol | 3.5.4.5 | WP_068539742.1 | -
Deoxyuridine kinase (ATP:Deoxyuridine) | ATP + Deoxyuridine → ADP + DUMP + H+ | cytosol | 2.7.1.21 | WP_068540610.1 | -
5'-nucleotidase (dUMP) | DUMP + H2O → Deoxyuridine + Phosphate | cytosol | 3.1.3.89 | WP_068540309.1 | -
Thymidylate synthase | DUMP + 5,10-Methylenetetrahydrofolate → 7,8-Dihydrofolate + DTMP | cytosol | 2.1.1.45 | WP_068540545.1 | -
DTMP kinase | ATP + DTMP ⇌ ADP + DTDP | cytosol | 2.7.4.9 | WP_068539611.1 | -
Nucleoside-diphosphate kinase (ATP:dTDP) | ATP + DTDP ⇌ ADP + DTTP | cytosol | 2.7.4.6 | - | -
Nucleoside triphosphate pyrophosphorylase (dttp) | DTTP + H2O → DTMP + H+ + Diphosphate | cytosol | 3.6.1.19 | WP_082911240.1 | -
5'-nucleotidase (dTMP) | DTMP + H2O → Phosphate + Thymidine | cytosol | 3.1.3.89 | WP_068540309.1 | -
Thymidine kinase (ATP:thymidine) | ATP + Thymidine → ADP + DTMP + H+ | cytosol | 2.7.1.21 | WP_068540610.1 | -
Uridylate kinase (dUMP) | ATP + DUMP ⇌ ADP + DUDP | cytosol | 2.7.4.9 | WP_021735234.1 or WP_068539129.1 | -
Nucleoside-diphosphate kinase (ATP:dUDP) | ATP + DUDP ⇌ ADP + DUTP | cytosol | 2.7.4.6 | - | -
DUTP diphosphatase | DUTP + H2O → DUMP + H+ + Diphosphate | cytosol | 3.6.1.23 | WP_068540699.1 or WP_082911240.1 | -
Diguanylate cyclase | 2 GTP → 2 Diphosphate + Cyclic diguanosine monophosphate | cytosol | - | WP_021734421.1 or WP_021734644.1 or WP_068539662.1 or WP_068539922.1 or WP_068540214.1 or WP_082911139.1 | -
GTP diphosphohydrolase | GTP + 2 H2O → GMP + 2 H+ + 2 Phosphate | cytosol | 3.6.1.5 | WP_068540404.1 | -
GTP amine hydrolysis (spontaneous) | GTP + H+ + H2O → Ammonium + XTP | cytosol | - | none (spontaneous) | -
Nucleoside triphosphate pyrophosphorylase (xtp) | H2O + XTP → H+ + Diphosphate + Xanthosine 5'-phosphate | cytosol | 3.6.1.66 | WP_021734476.1 | -
Insosine kinase | ATP + Inosine → ADP + H+ + IMP | cytosol | 2.7.1.73 | - | -
Linear diguanylate phosphodiesterase | H2O + 5-Phosphoguanylyl(3->5)guanosine → 2 GMP + H+ | cytosol | - | - | -
Nucleoside-diphosphate kinase (ATP:GDP) | ATP + GDP ⇌ ADP + GTP | cytosol | 2.7.4.6 | - | -
Nicotinate-nucleotide adenylyltransferase | ATP + H+ + Nicotinate D-ribonucleotide ⇌ Deamino-NAD+ + Diphosphate | cytosol | 2.7.7.18 | WP_082911228.1 | -
Nucleoside-triphosphatase (GTP) | GTP + H2O → GDP + H+ + Phosphate | cytosol | 3.6.5.6 | WP_068540759.1 | -
Nucleoside triphosphate pyrophosphorylase (gtp) | GTP + H2O → GMP + H+ + Diphosphate | cytosol | 3.6.1.8 | WP_082911240.1 | -
Nucleoside triphosphate pyrophosphorylase (atp) | ATP + H2O → AMP + H+ + Diphosphate | cytosol | 3.6.1.8 | WP_082911240.1 | -
Pyruvate kinase(2) | H+ + Phosphoenolpyruvate + UDP → Pyruvate + UTP | cytosol | 2.7.1.40 | - | -
Nucleoside triphosphate pyrophosphorylase (utp) | H2O + UTP → H+ + Diphosphate + UMP | cytosol | 3.6.1.8 | WP_082911240.1 | -
Ribonucleoside triphosphate reductase  UTP | Reduced thioredoxin + UTP → DUTP + H2O + Oxidized thioredoxin | cytosol | 1.17.4.2 | WP_021735951.1 | -
Ribonucleoside-diphosphate reductase (ADP) | ADP + Reduced thioredoxin → DADP + H2O + Oxidized thioredoxin | cytosol | 1.17.4.1 | WP_021735683.1 and WP_068540229.1 | -
Deoxyadenylate kinase | ATP + DAMP ⇌ ADP + DADP | cytosol | 2.7.4.3 | WP_068539197.1 or WP_068539766.1 | -
Ribonucleoside-diphosphate reductase (GDP) | GDP + Reduced thioredoxin → DGDP + H2O + Oxidized thioredoxin | cytosol | 1.17.4.1 | WP_021735683.1 and WP_068540229.1 | -
Deoxyguanylate kinase (dGMP:ATP) | ATP + DGMP ⇌ ADP + DGDP | cytosol | 2.7.4.8 | WP_021734812.1 | -
Ribonucleoside-diphosphate reductase (UDP) | Reduced thioredoxin + UDP → DUDP + H2O + Oxidized thioredoxin | cytosol | 1.17.4.1 | WP_021735683.1 and WP_068540229.1 | -
Ribonucleoside triphosphate reductase  ATP | ATP + Reduced thioredoxin → DATP + H2O + Oxidized thioredoxin | cytosol | 1.17.4.2 | WP_021735951.1 | -
DATP amine hydrolysis (spontaneous) | DATP + H+ + H2O → DITP + Ammonium | cytosol | - | none (spontaneous) | -
Nucleoside triphosphate pyrophosphorylase (ditp) | DITP + H2O → DIMP + H+ + Diphosphate | cytosol | 3.6.1.66 | WP_021734476.1 or WP_082911240.1 | -
5'-nucleotidase (dIMP) | DIMP + H2O → Deoxyinosine + Phosphate | cytosol | - | WP_068540309.1 | -
Nucleoside triphosphate pyrophosphorylase (datp) | DATP + H2O → DAMP + H+ + Diphosphate | cytosol | 3.6.1.19 | WP_082911240.1 | -
5'-nucleotidase (dAMP) | DAMP + H2O → Deoxyadenosine + Phosphate | cytosol | 3.1.3.89 | WP_068540309.1 | -
Ribonucleoside triphosphate reductase  GTP | GTP + Reduced thioredoxin → DGTP + H2O + Oxidized thioredoxin | cytosol | 1.17.4.2 | WP_021735951.1 | -
Nucleoside triphosphate pyrophosphorylase (dgtp) | DGTP + H2O → DGMP + H+ + Diphosphate | cytosol | 3.6.1.19 | WP_082911240.1 | -
5'-nucleotidase (dGMP) | DGMP + H2O → Deoxyguanosine + Phosphate | cytosol | 3.1.3.89 | WP_068540309.1 | -
Nucleoside triphosphate tripolyhydrolase | DGTP + H2O → Deoxyguanosine + Inorganic triphosphate | cytosol | 3.1.5.1 | WP_082911234.1 | -

Genes: WP_068540032.1, WP_068539766.1, WP_021734812.1, WP_068540690.1, WP_068539817.1, WP_068539882.1, WP_068539742.1, WP_021735234.1, WP_068539129.1, WP_068539197.1, WP_021734421.1, WP_021734644.1, WP_068539662.1, WP_068539922.1, WP_068540214.1, WP_082911139.1, WP_068539611.1, WP_068540610.1, WP_068539739.1, WP_068539745.1, WP_068540699.1, WP_082911240.1, WP_068540404.1, WP_021734775.1, WP_082911228.1, WP_068540309.1, WP_068540759.1, WP_021734476.1, WP_082911234.1, WP_068540246.1, WP_021735680.1, WP_021735683.1, WP_068540229.1, WP_021735951.1, WP_068540545.1, WP_021734806.1, WP_035097458.1

Subsystem: Nucleotide Salvage Pathway